Nicotinate and nicotinamide metabolism in Neisseria gonorrhoeae FA 1090
Subsystem of 242231.10 (emmamglass/PATHGENN), a genome-scale metabolic model of Neisseria gonorrhoeae FA 1090. It holds 14 reactions and 20 genes.
The model file names no subsystems; reactions are grouped by the subsystem or pathway that their identifiers have in BiGG, VMH, KEGG or MetaCyc, so a group may be only a fragment of its pathway.
Gene identifiers with a prefix, such as dal:Dalk_4012, appear to be sequence matches in KEGG and can belong to other species.

1. Nicotinamide-D-ribonucleotide amidohydrolase, EC 3.5.1.42
   Nicotinamide ribonucleotide + H2O <=> NH3 + Nicotinate ribonucleotide  (cytosol)
   Genes: dal:Dalk_4012 or ngo:NGO2058

2. Nicotinate Phosphoribosyltransferase, EC 2.4.2.11
   PPi + Nicotinate ribonucleotide <=> PRPP + Niacin  (cytosol)
   Genes: aaxa:NCTC10138_01451 or ngk:NGK_0833

3. Nicotinamidase, EC 3.5.1.19, 3.5.1.4
   Nicotinamide + H2O <=> NH3 + Niacin  (cytosol)
   Genes: ngo:NGO1933

4. Nicotinate D-ribonucleotide phosphohydrolase, EC 3.1.3.5
   H2O + Nicotinate ribonucleotide => Nicotinate D-ribonucleoside + Phosphate  (cytosol)
   Genes: ngo:NGO1058 or pib:BBD41_29180 or hip:CGSHiEE_04680 or bana:BARAN1_0251

5. Atp:Nicotinamide-Nucleotide Adenylyltransferase, Nucleus, EC 2.7.7.1, 2.7.7.18
   ATP + Nicotinate ribonucleotide => PPi + Deamido-NAD  (cytosol)
   Genes: gdj:Gdia_1083 or ngo:NGO2080

6. Nad(+) Synthase (Glutamine-Hydrolysing), EC 6.3.5.1
   Deamido-NAD + H2O + ATP + L-Glutamine => NAD + PPi + AMP + L-Glutamate + 2 H+  (cytosol)
   Genes: lhk:LHK_01269

7. Nad(+) Synthetase, EC 6.3.1.5, 6.3.5.1
   ATP + NH3 + Deamido-NAD => NAD + PPi + AMP + 2 H+  (cytosol)
   Genes: ngo:NGO0654

8. L-Aspartate Oxidase, EC 1.4.3.16
   O2 + L-Aspartate => Iminoaspartate + H2O2  (cytosol)
   Genes: ngo:NGO1568

9. Quinolinate Synthase, EC 2.5.1.72
   Glycerone-phosphate + Iminoaspartate => 2 H2O + Phosphate + H+ + Quinolinate  (cytosol)
   Genes: saga:M5M_19155 or ngk:NGK_1860

10. Rxnbwi-19.X, EC 2.7.1.23
   ATP + NAD <=> NADP + ADP + H+  (cytosol)
   Genes: ngo:NGO0390

11. Nicotinamide ribonucleotide phosphohydrolase, EC 3.1.3.5
   H2O + Nicotinamide ribonucleotide <=> N-Ribosylnicotinamide + Phosphate  (cytosol)
   Genes: ngo:NGO1058 or pib:BBD41_29180 or hip:CGSHiEE_04680 or bana:BARAN1_0251

12. Nad(P)(+) Transhydrogenase (B-Specific), EC 1.6.1.1, 1.6.1.2, 1.6.1.3
   NAD + NADPH <=> NADH + NADP  (cytosol)
   Genes: ngo:NGO1472 or ngk:NGK_1735

13. Atp:Nicotinamide-Nucleotide Adenylyltransferase, Nucleus, EC 2.7.7.1, 2.7.7.18
   ATP + Nicotinamide ribonucleotide <=> NAD + PPi  (cytosol)
   Genes: gdj:Gdia_1083 or ngo:NGO2080

14. Methylitaconate delta2-delta3-isomerase, EC 5.3.3.6
   Methylitaconate <=> Dimethylmaleic acid  (cytosol)
   Genes: dku:Desku_3124